Alternate Carbon Metabolism in Candidatus Protochlamydia naegleriophila
Subsystem of KBase model GCF_001499655.1, a genome-scale metabolic model of Candidatus Protochlamydia naegleriophila. It holds 3 reactions and 1 gene.
The model file names no subsystems; reactions are grouped by the subsystem or pathway that their identifiers have in BiGG, VMH, KEGG or MetaCyc, so a group may be only a fragment of its pathway.

- Maltose + Maltohexaose <-> D-Glucose + Maltoheptaose in the cytosol. Amylomaltase (maltohexaose) (EC 2.4.1.25), encoded by PNK_RS06835.
- Glycolate + Ubiquinone-8 -> Glyoxalate + Ubiquinol-8 in the cytosol. Glycolate oxidase, no gene assigned.
- CO2 + 2 NH3 + Ureidoglycolate -> 2 H2O + 2 H+ + Allantoate in the cytosol. allantoate amidohydrolase (EC 3.5.3.9), no gene assigned.